PWY-8017-2 in an organism or community that the file does not name
Subsystem of R_gnavus (DriesClose/Validation-PaRMMoSaHN), a genome-scale metabolic model of an organism or community that the file does not name. It holds 9 reactions and 2 genes.

1. L-Tryptophan:2-oxoglutarate aminotransferase (rxn00483_c0), EC 2.6.1.1, 2.6.1.57, 2.6.1.27
   2-Oxoglutarate + L-Tryptophan <=> L-Glutamate + Indolepyruvate  (cytosol)
   Genes: BPNJPA_14310

2. 5-Hydroxy-L-tryptophan:2-oxoglutarate aminotransferase (rxn01947_c0), EC 2.6.1.1, 2.6.1.57, 2.6.1.27
   2-Oxoglutarate + 5-Hydroxy-L-tryptophan <=> L-Glutamate + 5-Hydroxyindolepyruvate  (cytosol)
   Genes: BPNJPA_14310

3. Indolelactate:NAD+ oxidoreductase (rxn01447_c0), EC 1.1.1.110, 1.1.1.222
   NAD + Indolelactate <=> H+ + NADH + Indolepyruvate  (cytosol)
   Genes: BPNJPA_10675

4. Phenyllactate:NAD+ oxidoreductase (rxn00997_c0), EC 1.1.1.110, 1.1.1.222
   NAD + PLCT <=> H+ + NADH + Phenylpyruvate  (cytosol)
   Genes: BPNJPA_10675

5. Phenyllactate:NADP+ oxidoreductase (rxn00998_c0), EC 1.1.1.110, 1.1.1.222
   NADP + PLCT <=> H+ + NADPH + Phenylpyruvate  (cytosol)
   Genes: BPNJPA_10675

6. 4-hydroxyphenyllactate:NAD+ oxidoreductase (rxn02392_c0), EC 1.1.1.110, 1.1.1.222
   NAD + HPL <=> H+ + NADH + p-hydroxyphenylpyruvate  (cytosol)
   Genes: BPNJPA_10675

7. (R)-3-(4-hydroxyphenyl)lactate:NAD+ 2-oxidoreductase (rxn02393_c0), EC 1.1.1.110, 1.1.1.222
   NAD + (R)-3-(4-Hydroxyphenyl)lactate <=> H+ + NADH + p-hydroxyphenylpyruvate  (cytosol)
   Genes: BPNJPA_10675

8. 4-Hydroxyphenyllactate:NADP+ oxidoreductase (rxn02394_c0), EC 1.1.1.110, 1.1.1.222
   NADP + HPL <=> H+ + NADPH + p-hydroxyphenylpyruvate  (cytosol)
   Genes: BPNJPA_10675

9. (R)-3-(4-hydroxyphenyl)lactate:NADP+ 2-oxidoreductase (rxn02395_c0), EC 1.1.1.110, 1.1.1.222
   NADP + (R)-3-(4-Hydroxyphenyl)lactate <=> H+ + NADPH + p-hydroxyphenylpyruvate  (cytosol)
   Genes: BPNJPA_10675